Cardiolipin Biosynthesis CL(14:0/a-17:0/20:0/22:0) (PW204455)

Organism: Homo sapiens
Category: Metabolic

Reactions among these elements:
1. Dihydroxyacetone phosphate + NADH => Glycerol 3-phosphate + NAD; enzyme: Glycerol-3-phosphate dehydrogenase [NAD(+)], cytoplasmic (GPD1)
2. Tetradecanoyl-CoA  + Glycerol 3-phosphate => Coenzyme A + LysoPA(14:0/0:0); enzyme: Glycerol-3-phosphate acyltransferase (GPAM), glycerol-3-phosphate acyltransferase

Proteins:
Glycerol-3-phosphate dehydrogenase [NAD(+)], cytoplasmic (GPD1, P21695); 1-Acyl-sn-glycerol-3-phosphate acyltransferase epsilon (AGPAT5, Q9NUQ2); Phosphatidate cytidylyltransferase 2 (CDS2, O95674); CDP-diacylglycerol--glycerol-3-phosphate 3-phosphatidyltransferase, mitochondrial (PGS1, Q32NB8); Phosphatidylglycerophosphatase and protein-tyrosine phosphatase 1 (PTPMT1, Q8WUK0); Cardiolipin synthase (CRLS1, Q9UJA2); Glycerol-3-phosphate acyltransferase

Genes in the diagram:
GPAM

Metabolites:
Anteisoheptadecanoyl-CoA; CDP-DG(20:0/22:0); Coenzyme A; Cytidine monophosphate; Cytidine triphosphate; Dihydroxyacetone phosphate; Glycerol 3-phosphate; Hydrogen Ion; LysoPA(14:0/0:0); NAD; NADH; PG(16:0/16:0); Phosphate; Pyrophosphate; Tetradecanoyl-CoA ; Water

Summary:
Cardiolipin (CL) is an important component of the inner mitochondrial membrane where it constitutes about 20% of the total lipid composition. It is essential for the optimal function of numerous enzymes that are involved in mitochondrial energy metabolism (Wikipedia). Cardiolipin biosynthesis occurs mainly in the mitochondria, but there also exists an alternative synthesis route for CDP-diacylglycerol that takes place in the endoplasmic reticulum. This second route may supplement this pathway. All membrane-localized enzymes are coloured dark green in the image. First, dihydroxyacetone phosphate (or glycerone phosphate) from glycolysis is used by the cytosolic enzyme glycerol-3-phosphate dehydrogenase [NAD(+)] to synthesize sn-glycerol 3-phosphate. Second, the mitochondrial outer membrane enzyme glycerol-3-phosphate acyltransferase esterifies an acyl-group to the sn-1 position of sn-glycerol 3-phosphate to form 1-acyl-sn-glycerol 3-phosphate (lysophosphatidic acid or LPA). Third, the enzyme 1-acyl-sn-glycerol-3-phosphate acyltransferase converts LPA into phosphatidic acid (PA or 1,2-diacyl-sn-glycerol 3-phosphate) by esterifying an acyl-group to the sn-2 position of the glycerol backbone. PA is then transferred to the inner mitochondrial membrane to continue cardiolipin synthesis. Fourth, magnesium-dependent phosphatidate cytidylyltransferase catalyzes the conversion of PA into CDP-diacylglycerol. Fifth, CDP-diacylglycerol--glycerol-3-phosphate 3-phosphatidyltransferase synthesizes phosphatidylglycerophosphate (PGP). Sixth, phosphatidylglycerophosphatase and protein-tyrosine phosphatase dephosphorylates PGP to form phosphatidylglycerol (PG). Last, cardiolipin synthase catalyzes the synthesis of cardiolipin by transferring a phosphatidyl group from a second CDP-diacylglycerol to PG. It requires a divalent metal cation cofactor.

References:
PMID 16678169, PMID 21173190, PMID 22409430, PMID 16460752